GCA_013393365.1 (dienerlab/2026_strain_course): PWY2
Organism: an organism or community that the file does not name
4 reactions and 1 gene.

reaction | equation | compartment | EC | gene rule | PMID
rxn00006_c0: hydrogen-peroxide:hydrogen-peroxide oxidoreductase | 2 H2O2 -> 2 H2O + O2 | cytosol | 1.11.1.6, 1.11.1.21 | AP022321_1_1783 | -
rxn00427_c0: methanol:hydrogen-peroxide oxidoreductase | H2O2 + Methanol -> 2 H2O + Formaldehyde | cytosol | 1.11.1.6, 1.11.1.21 | AP022321_1_1783 | -
rxn01932_c0: Hydorogen-peroxide:hydrogen-peroxide oxidoreductase | 3 O2 + 2 3-Hydroxyanthranilate -> 3 H2O2 + Cinnavalininate | cytosol | 1.11.1.6, 1.11.1.21 | AP022321_1_1783 | -
rxn11962_c0: Hydorogen-peroxide:hydrogen-peroxide oxidoreductase | 4 O2 + 2 3-Hydroxyanthranilate -> 2 H+ + 2 H2O2 + Cinnavalininate + 2 O2- | cytosol | 1.11.1.6, 1.11.1.21 | AP022321_1_1783 | -